Ubiquinone and other terpenoid-quinone biosynthesis in Paenibacillus massiliensis 2301065 = DSM 16942
Subsystem of 1122921.3 (emmamglass/ProbioticsAndWomensHealth), a genome-scale metabolic model of Paenibacillus massiliensis 2301065 = DSM 16942. It holds 24 reactions and 41 genes.
The model file names no subsystems; reactions are grouped by the subsystem or pathway that their identifiers have in BiGG, VMH, KEGG or MetaCyc, so a group may be only a fragment of its pathway.
The model names genes by KEGG entries, such as mdv:C5Q96_00430. These are probably homologs, not this organism's own genes.

1. Tyrosine Transaminase, EC 2.6.1.1, 2.6.1.5, 2.6.1.57
   2-Oxoglutarate + L-Tyrosine ⇌ L-Glutamate + p-hydroxyphenylpyruvate  (cytosol)
   Genes: mdv:C5Q96_00430 or paef:R50345_20705 or tphg:FUT81_09625

2. R05614, EC 2.1.1.64
   S-Adenosyl-L-methionine + 2-Octaprenyl-3-methyl-5-hydroxy-6-methoxy-1,4-benzoquinone ⇌ S-Adenosyl-homocysteine + Ubiquinone-8 + 3 H+  (cytosol)
   Genes: spkc:KC8_12720 or rbs:RHODOSMS8_02987 or hcs:FF32_16745 or ppq:PPSQR21_039980 or bhan:CGC63_11090 or spht:K426_06750 or csm:CSUB8521_0051

3. S-Adenosyl-L-Methionine:3-(All-Trans-Octaprenyl)Benzene-1,2-Diol 2-O-Methyltransferase, EC 2.1.1.222
   2-Octaprenyl-6-hydroxyphenol + S-Adenosyl-L-methionine ⇌ 2-Octaprenyl-6-methoxyphenol + S-Adenosyl-homocysteine + H+  (cytosol)
   Genes: spkc:KC8_12720 or rbs:RHODOSMS8_02987 or hcs:FF32_16745 or ppq:PPSQR21_039980 or bhan:CGC63_11090 or spht:K426_06750 or csm:CSUB8521_0051

4. S-Adenosyl-L-Methionine:3-Polyprenylcatechol 1-O-Methyltransferase;, EC 2.1.1.-, 2.1.1.222
   3-Polyprenylcatechol + S-Adenosyl-L-methionine ⇌ 2-Polyprenyl-6-methoxyphenol + S-Adenosyl-homocysteine + H+  (cytosol)
   Genes: spkc:KC8_12720 or rbs:RHODOSMS8_02987 or hcs:FF32_16745 or ppq:PPSQR21_039980 or bhan:CGC63_11090 or spht:K426_06750 or csm:CSUB8521_0051

5. R08781, EC 2.1.1.114, 2.1.1.64
   2-Polyprenyl-3-methyl-5-hydroxy-6-methoxy-1,4-benzoquinone + S-Adenosyl-L-methionine ⇌ Q + S-Adenosyl-homocysteine  (cytosol)
   Genes: spkc:KC8_12720 or rbs:RHODOSMS8_02987 or hcs:FF32_16745 or ppq:PPSQR21_039980 or bhan:CGC63_11090 or spht:K426_06750 or csm:CSUB8521_0051

6. R08774, EC 2.1.1.201
   2-Polyprenyl-6-methoxy-1,4-benzoquinone + S-Adenosyl-L-methionine ⇌ 2-Polyprenyl-3-methyl-6-methoxy-1,4-benzoquinone + S-Adenosyl-homocysteine + H+  (cytosol)
   Genes: nog:GKE62_04695 or pkb:B4V02_10480 or hdl:HALDL1_15685 or saci:Sinac_3573 or mpl:Mpal_1396 or crs:FQB35_03005

7. S-Adenosyl-L-Methione:Demethylmenaquinone Methyltransferase, EC 2.1.1.163
   2dmmq7 + S-Adenosyl-L-methionine ⇌ S-Adenosyl-homocysteine + H+ + mql7  (cytosol)
   Genes: nog:GKE62_04695 or pkb:B4V02_10480 or hdl:HALDL1_15685 or saci:Sinac_3573 or mpl:Mpal_1396 or crs:FQB35_03005

8. S-adenosyl-L-methione:demethylmenaquinol methyltransferase, EC 2.1.1.163
   Demethylmenaquinol + S-Adenosyl-L-methionine ⇌ S-Adenosyl-homocysteine + H+ + Menaquinol  (cytosol)
   Genes: nog:GKE62_04695 or pkb:B4V02_10480 or hdl:HALDL1_15685 or saci:Sinac_3573 or mpl:Mpal_1396 or crs:FQB35_03005

9. Nadh:Menaquinone Oxidoreductase, EC 1.6.5.2
   NADH + H+ + mql7 ⇌ NAD + Menaquinol  (cytosol)
   Genes: bcz:BCE33L3128 or cvi:CV_0290 or sro:Sros_9088 or bha:BH0305 or carg:RSJ17_07535 or pta:HPL003_06855 or pxl:BS614_06745 or lfu:HR49_16170 or paea:R70723_11860 or dgi:Desgi_2643

10. rxn03397_c, EC 2.1.1.201
   2-Octaprenyl-6-methoxy-1,4-benzoquinone + S-Adenosyl-L-methionine → 2-Octaprenyl-3-methyl-6-methoxy-1,4-benzoquinone + S-Adenosyl-homocysteine + H+  (cytosol)
   Genes: nog:GKE62_04695 or pkb:B4V02_10480 or hdl:HALDL1_15685 or saci:Sinac_3573 or mpl:Mpal_1396 or crs:FQB35_03005

11. rxn04674, EC 2.1.1.163
   Demethylphylloquinone + S-Adenosyl-L-methionine → Vitamin K1 + S-Adenosyl-homocysteine + H+  (cytosol)
   Genes: nog:GKE62_04695 or pkb:B4V02_10480 or hdl:HALDL1_15685 or saci:Sinac_3573 or mpl:Mpal_1396 or crs:FQB35_03005

12. R07501, EC 2.1.1.-, 2.1.1.295
   2-Methyl-6-phytylquinol + S-Adenosyl-L-methionine → 2,3-Dimethyl-5-phytylquinol + S-Adenosyl-homocysteine + H+  (cytosol)
   Genes: mbg:BN140_2314

13. R07502, EC 5.5.1.24
   2,3-Dimethyl-5-phytylquinol → gamma-Tocopherol  (cytosol)
   Genes: ccb:Clocel_0502

14. S-adenosyl-L-methionine:gamma-tocopherol 5-O-methyltransferase, EC 2.1.1.95
   gamma-Tocopherol + S-Adenosyl-L-methionine → Vitamin E + S-Adenosyl-homocysteine + H+  (cytosol)
   Genes: mpro:BJP34_07905 or amr:AM1_4540

15. rxn03394, EC 1.14.13.-
   2-Octaprenylphenol + NADPH + O2 + H+ → 2-Octaprenyl-6-hydroxyphenol + H2O + NADP  (cytosol)
   Genes: zdf:AN401_06540

16. 2-polyprenylphenol,NADPH:oxygen oxidoreductase (6-hydroxylating)
   2-Polyprenylphenol + NADPH + O2 + H+ ⇌ H2O + NADP + 3-Polyprenylcatechol  (cytosol)
   Genes: zdf:AN401_06540

17. futalosine ribohydrolase, EC 3.2.2.26
   Futalosine + H2O ⇌ Dehypoxanthine futalosine + HYXN  (cytosol)
   Genes: ppy:PPE_03890

18. R08588, EC 1.21.-.-
   Dehypoxanthine futalosine → Cyclic de-hypoxanthine futalosine + 2 H+  (cytosol)
   Genes: vin:AKJ08_0220 or pxl:BS614_12915 or tts:Ththe16_1102 or tjr:TherJR_1770

19. 4-hydroxy-3-polyprenylbenzoate carboxy-lyase, EC 4.1.1.-
   CO2 + 2-Polyprenylphenol ⇌ H+ + 4-Hydroxy-3-polyprenylbenzoate  (cytosol)
   Genes: bco:Bcell_0664 or ppm:PPSC2_14615

20. Polyisopentenylpyrolinate:4-hydroxybenzoate nonaprenyltransferase, EC 2.5.1.-, 2.5.1.39
   Polyprenyl diphosphate + 4-Hydroxybenzoate ⇌ 4-Hydroxy-3-polyprenylbenzoate + PPi + H+  (cytosol)
   Genes: pkb:B4V02_10485 or plut:EI981_03290

21. R07503
   2-Methyl-6-phytylquinol → delta-Tocopherol  (cytosol)
   Genes: ccb:Clocel_0502

22. RXN-2562, EC 2.1.1.95
   delta-Tocopherol + S-Adenosyl-L-methionine → beta-Tocopherol + S-Adenosyl-homocysteine + H+  (cytosol)
   Genes: mpro:BJP34_07905 or amr:AM1_4540

23. 4-Hydroxybenzoyl-CoA hydrolase, EC 3.1.2.23
   4-Hydroxybenzoyl-CoA + H2O → CoA + H+ + 4-Hydroxybenzoate  (cytosol)
   Genes: pst:PSPTO_3976

24. All-Trans-Octaprenyl-Diphosphate:4-Hydroxybenzoate 3-Octaprenyltransferase, EC 2.5.1.-, 2.5.1.39
   4-Hydroxybenzoate + Farnesylfarnesylgeraniol → 3-Octaprenyl-4-hydroxybenzoate + PPi + H+  (cytosol)
   Genes: pkb:B4V02_10485 or plut:EI981_03290

Genes: mdv:C5Q96_00430, paef:R50345_20705, tphg:FUT81_09625, spkc:KC8_12720, rbs:RHODOSMS8_02987, hcs:FF32_16745, ppq:PPSQR21_039980, bhan:CGC63_11090, spht:K426_06750, csm:CSUB8521_0051, nog:GKE62_04695, pkb:B4V02_10480, hdl:HALDL1_15685, saci:Sinac_3573, mpl:Mpal_1396, crs:FQB35_03005, bcz:BCE33L3128, cvi:CV_0290, sro:Sros_9088, bha:BH0305, carg:RSJ17_07535, pta:HPL003_06855, pxl:BS614_06745, lfu:HR49_16170, paea:R70723_11860, dgi:Desgi_2643, mpro:BJP34_07905, amr:AM1_4540, mbg:BN140_2314, vin:AKJ08_0220, pxl:BS614_12915, tts:Ththe16_1102, tjr:TherJR_1770, pkb:B4V02_10485, plut:EI981_03290, zdf:AN401_06540, ppy:PPE_03890, bco:Bcell_0664, ppm:PPSC2_14615, ccb:Clocel_0502, pst:PSPTO_3976